A KEGG organism pathway
Organism: Scheffersomyces stipitis (Eukaryotes > Fungi > Ascomycetes > Pichiomycetes)
Derived from the reference map by orthology, which does not show that the pathway is active here.

Reaction sequence 1
1. Sulfate => Adenylyl sulfate. ATP + Sulfate <=> Diphosphate + Adenylyl sulfate (R00529, EC 2.7.7.4). Catalysed by sulfate adenylyltransferase: MET3 (PICST_75451).
2. Adenylyl sulfate => 3'-Phosphoadenylyl sulfate. ATP + Adenylyl sulfate <=> ADP + 3'-Phosphoadenylyl sulfate (R00509, EC 2.7.1.25). Catalysed by adenylylsulfate kinase: KAP1 (PICST_90976).
3. 3'-Phosphoadenylyl sulfate => Sulfite. Thioredoxin + 3'-Phosphoadenylyl sulfate <=> Thioredoxin disulfide + Sulfite + Adenosine 3',5'-bisphosphate (R02021, EC 1.8.4.8). Catalysed by phosphoadenosine phosphosulfate reductase: PICST_49723.
4. Sulfite => Hydrogen sulfide. Hydrogen sulfide + 3 NADP+ + 3 H2O <=> Sulfite + 3 NADPH + 3 H+ (R00858, EC 1.8.1.2). Catalysed by sulfite reductase (NADPH) flavoprotein alpha-component: PICST_83457; sulfite reductase (NADPH) hemoprotein beta-component: ECM17.1 (PICST_67906).

Further reactions
Hydrogen sulfide => L-Cysteine. O-Acetyl-L-serine + Hydrogen sulfide <=> L-Cysteine + Acetate (R00897, EC 2.5.1.47). Catalysed by cysteine synthase: CYK2 (PICST_30734), CYK1 (PICST_59891); O-acetylhomoserine/O-acetylserine sulfhydrylase: PICST_31162.

Name of this pathway: Sulfur cycle - Scheffersomyces stipitis
KEGG pathway pic01320
Class: Pathway map

Modules complete in this genome
Assimilatory sulfate reduction, sulfate => H2S (M00176)
